1407462.3 (emmamglass/Bacterial_Pathogens_GENRE_Database): Monoterpenoid biosynthesis
Organism: Helicobacter pylori BM012A
3 reactions and 1 gene.
The model file names no subsystems; reactions are grouped by the subsystem or pathway that their identifiers have in BiGG, VMH, KEGG or MetaCyc, so a group may be only a fragment of its pathway.

1. (-)-Limonene,NADPH:oxygen oxidoreductase (6-hydroxylating), EC 1.14.13.48
   Limonene + NADPH + O2 + H+ => (-)-trans-Carveol + H2O + NADP  (cytosol)
   Genes: ag:AAC25032

2. Carveol Dehydrogenase, EC 1.1.1.243
   NADP + (-)-trans-Carveol <=> Carvol + NADPH + H+  (cytosol)
   Genes: ag:AAC25032

3. (-)-Limonene,NADPH:oxygen oxidoreductase (7-hydroxylating), EC 1.14.13.49
   NADPH + O2 + H+ + Limonene => Perillyl alcohol + H2O + NADP  (cytosol)
   Genes: ag:AAC25032